Pathway: Mannose type O-glycan biosynthesis - Rhodococcoides fascians PBTS 2
KEGG pathway rhs00515
Organism: Rhodococcoides fascians PBTS 2 (Prokaryotes > Bacteria > Actinomycetota > Rhodococcoides)
The steps and any description are KEGG's general ones. This genome's genes are matched to them by orthology.
Class: Metabolism > Glycan biosynthesis and metabolism

Biosynthesis of mammalian O-mannosyl glycans is initiated by the transfer of mannose from mannose-P-Dol to serine or threonine residue, followed by extensions with N-acetylglucosamine (GlcNAc) and galactose (Gal) to generate core M1, M2 and M3 glycans. Core M1 and M2 glycans can then be further attached by fucose residues, sialic acid terminals and sulfatded glucuroinc acid terminals. Core M3 glycan is involved in the synthesis of alpha-dystroglycan, a heavily glycosylated protein found in muscle and brain tissues. Core M3 glycan contains a tandem repeat of ribitol 5-phosphate (Rbo5P) and -alpha3-GlcA-beta3-Xyl- repeating structures. Defects of genes encoding core glycans and modified core M3 glycans are associated with various congenital diseases, such as muscular dystrophies caused by reduced O-mannosylation of alpha-dystroglycan in skeletal muscles.

## Reactions
  Dolichyl phosphate D-mannose + [Protein]-L-serine => (Man)1 (Ser/Thr)1. Dolichyl phosphate D-mannose + [Protein]-L-serine <=> Dolichyl phosphate + G13027 (R07620, EC 2.4.1.109). Catalysed by dolichyl-phosphate-mannose-protein mannosyltransferase: pmt (A3Q41_02808).
